One subsystem of AGORA2 Enterococcus faecalis C19315WT, a genome-scale metabolic model of Enterococcus faecalis C19315WT, version 2.01: 9 reactions and 10 genes.

1. tRNA uracil 4-sulfurtransferase
   Adenylyl-[ThiS protein] + S-sulfanylcysteine-[IscS protein] + NADPH <=> AMP + HS-[IscS protein] + NADP+ + Thiocarboxy-[ThiS protein]  (cytosol)
   Genes: 1151191.3.2705_15.peg

2. thiazole phosphate synthesis
   ATP + L-cysteine + 1-deoxy-D-xylulose 5-phosphate + L-tyrosine => 4-Hydroxy-benzyl alcohol + 4-Methyl-5-(2-phosphoethyl)-thiazole + L-alanine + AMP + CO2 + H2O + H+ + Diphosphate  (cytosol)
   Genes: unknown genes and (Q9C_RS16010 or Q9C_RS14155) and unknown genes

3. thiamine-phosphate diphosphorylase, EC 2.5.1.3
   2-Methyl-4-amino-5-hydroxymethylpyrimidine diphosphate + 4-Methyl-5-(2-phosphoethyl)-thiazole + H+ => Diphosphate + Thiamin monophosphate  (cytosol)
   Genes: Q9C_RS16980

4. Thiamine-phosphate diphosphorylase
   2-Methyl-4-amino-5-hydroxymethylpyrimidine diphosphate + 4-Methyl-5-[2-(phosphonooxy)ethyl]-1,3-thiazole-2-carboxylate + 2 H+ <=> CO2 + Diphosphate + Thiamin monophosphate  (cytosol)
   Genes: 1151191.3.2608_5.peg

5. Thiamin Pyrophosphokinase (Ec 2.7.6.2)
   ATP + Thiamin => AMP + H+ + Thiamine diphosphate  (cytosol)
   Genes: Q9C_RS18175

6. thiaminase, EC 3.5.99.2
   H2O + Thiamin => 4-Amino-5-hydroxymethyl-2-methylpyrimidine + 4-Methyl-5-(2-hydroxyethyl)-thiazole + H+  (cytosol)
   Genes: Q9C_RS16935

7. hydroxymethylpyrimidine kinase (ATP), EC 2.7.1.49
   4-Amino-5-hydroxymethyl-2-methylpyrimidine + ATP => 4-Amino-2-methyl-5-phosphomethylpyrimidine + ADP + H+  (cytosol)
   Genes: Q9C_RS16975

8. phosphomethylpyrimidine kinase, EC 2.7.4.7
   4-Amino-2-methyl-5-phosphomethylpyrimidine + ATP => 2-Methyl-4-amino-5-hydroxymethylpyrimidine diphosphate + ADP  (cytosol)
   Genes: 1151191.3.2607_18.peg

9. hydroxyethylthiazole kinase, EC 2.7.1.50
   4-Methyl-5-(2-hydroxyethyl)-thiazole + ATP => 4-Methyl-5-(2-phosphoethyl)-thiazole + ADP + H+  (cytosol)
   Genes: Q9C_RS16985

Subsystem: Thiamine metabolism